One subsystem of PlantCoreMetabolism v2.1.0 (corihart/Thesis_code), a genome-scale metabolic model of an organism or community that the file does not name: 3 reactions.

1. ORNCARBAMTRANSFER-RXN:Ornithine carbamoyltransferase, EC 2.1.3.3
   L-ORNITHINE + CARBAMOYL-P <-> L-CITRULLINE + Pi + 0.1 H+  (plastid)

2. ARGSUCCINSYN-RXN:argininosuccinate synthetase, EC 6.3.4.5
   L-ASPARTATE + L-CITRULLINE + ATP -> AMP + L-ARGININO-SUCCINATE + PPi + 2.12 H+  (plastid)

3. ARGSUCCINLYA-RXN:Argininosuccinate lyase, EC 4.3.2.1
   L-ARGININO-SUCCINATE + 0.22 H+ -> Fumarate + L-Arginine  (plastid)

Subsystem: argininebiosynthesisI